One subsystem of KBase model GCF_000012685.1, a genome-scale metabolic model of Myxococcus xanthus DK 1622: 29 reactions and 52 genes.
The model file names no subsystems; reactions are grouped by the subsystem or pathway that their identifiers have in BiGG, VMH, KEGG or MetaCyc, so a group may be only a fragment of its pathway.

- ATP + H2CO3 + Holo-[carboxylase] ⇌ ADP + Phosphate + H+ + Carboxybiotin-carboxyl-carrier protein in the cytosol. biotin-carboxyl-carrier-protein:carbon-dioxide ligase (ADP-forming) (EC 6.3.4.14), encoded by accC and accB and accC and MXAN_RS20160. KEGG R04385.
- NADH + 2 H+ + (2E)-Dodecenoyl-[acp] → NAD + Dodecanoyl-ACP in the cytosol. Dodecanoyl-[acyl-carrier protein]:malonyl-CoA C-acyltransferase(decarboxylating, oxoacyl- and enoyl-reducing) (EC 1.3.1.9, 2.3.1.86), encoded by fabI. KEGG R04724.
- Dodecanoyl-ACP + Malonyl-acyl-carrierprotein- → CO2 + 3-oxotetradecanoyl-acp + ACP in the cytosol. dodecanoyl-[acyl-carrier-protein]:malonyl-[acyl-carrier-protein] C-acyltransferase (decarboxylating) (EC 2.3.1.179, 2.3.1.180, 2.3.1.41), encoded by MXAN_RS30970 and fabF and MXAN_RS30995 and MXAN_RS31000 and MXAN_RS35585 and MXAN_RS01060 and MXAN_RS35045 and MXAN_RS28450 and MXAN_RS30975. KEGG R04726.
- NADP + HMA ⇌ NADPH + 3-oxotetradecanoyl-acp in the cytosol. (3R)-3-Hydroxytetradecanoyl-[acyl-carrier-protein]:NADP+ oxidoreductase (EC 1.1.1.100, 2.3.1.85, 2.3.1.86), encoded by MXAN_RS33305 and MXAN_RS04435 and MXAN_RS01040 and MXAN_RS07385 and MXAN_RS30990 and fabG and MXAN_RS04395 and MXAN_RS21210 and MXAN_RS20420 and MXAN_RS28650 and MXAN_RS34835 and MXAN_RS33450 and MXAN_RS06815 and MXAN_RS30985 and MXAN_RS02415. KEGG R04566.
- CoA + H+ + hexadecanoyl-acp ⇌ Palmitoyl-CoA + ACP in the cytosol. [Acyl-carrier-protein] acetyltransferase, encoded by fabD and MXAN_RS21960 and MXAN_RS20865 and MXAN_RS19450 and MXAN_RS19120 and MXAN_RS17595 and fabD and MXAN_RS21450 and MXAN_RS20810 and MXAN_RS20855 and MXAN_RS17630.
- H+ + Malonyl-CoA + ACP ⇌ CoA + Malonyl-acyl-carrierprotein- in the cytosol. Malonyl-CoA:[acyl-carrier-protein] S-malonyltransferase (EC 2.3.1.39, 2.3.1.85, 2.3.1.86), encoded by fabD and MXAN_RS21960 and MXAN_RS20865 and MXAN_RS19450 and MXAN_RS19120 and MXAN_RS17595 and MXAN_RS21450 and fabD and MXAN_RS20810 and MXAN_RS20855 and MXAN_RS17630. KEGG R01626.
- Butyryl-ACP + Malonyl-acyl-carrierprotein- → CO2 + 3-Oxohexanoyl-[acp] + ACP in the cytosol. butyryl-[acyl-carrier protein]:malonyl-[acyl-carrier-protein] C-acyltransferase (decarboxylating) (EC 2.3.1.179, 2.3.1.180, 2.3.1.41), encoded by MXAN_RS30970 and fabF and MXAN_RS30995 and MXAN_RS31000 and MXAN_RS35585 and MXAN_RS01060 and MXAN_RS35045 and MXAN_RS28450 and MXAN_RS30975. KEGG R04952.
- NADP + D-3-Hydroxyhexanoyl-[acp] ⇌ NADPH + 3-Oxohexanoyl-[acp] in the cytosol. (3R)-3-Hydroxyhexanoyl-[acyl-carrier-protein]:NADP+ oxidoreductase (EC 1.1.1.100, 2.3.1.85, 2.3.1.86), encoded by MXAN_RS04435 and MXAN_RS33305 and MXAN_RS07385 and MXAN_RS01040 and MXAN_RS30990 and fabG and MXAN_RS04395 and MXAN_RS21210 and MXAN_RS20420 and MXAN_RS34835 and MXAN_RS28650 and MXAN_RS33450 and MXAN_RS06815 and MXAN_RS30985 and MXAN_RS02415. KEGG R04953.
- Acetyl-CoA + ACP ⇌ CoA + Acetyl-ACP in the cytosol. acetyl-CoA:[acyl-carrier-protein] S-acetyltransferase (EC 2.3.1.179, 2.3.1.180, 2.3.1.38), encoded by MXAN_RS30970 and fabF and MXAN_RS30995 and MXAN_RS31000 and MXAN_RS35585 and MXAN_RS01060 and MXAN_RS35045 and MXAN_RS28450 and MXAN_RS30975. KEGG R01624.
- Malonyl-acyl-carrierprotein- + Acetyl-ACP → CO2 + Acetoacetyl-ACP + ACP in the cytosol. Acyl-[acyl-carrier-protein]:malonyl-[acyl-carrier-protein] C-acyltransferase (decarboxylating) (EC 2.3.1.179, 2.3.1.180, 2.3.1.41), encoded by MXAN_RS30970 and fabF and MXAN_RS30995 and MXAN_RS31000 and MXAN_RS35585 and MXAN_RS01060 and MXAN_RS35045 and MXAN_RS28450 and MXAN_RS30975. KEGG R04355.
- NADP + (R)-3-Hydroxybutanoyl-[acyl-carrier protein] ⇌ NADPH + Acetoacetyl-ACP in the cytosol. (3R)-3-Hydroxybutanoyl-[acyl-carrier protein]:NADP+ oxidoreductase (EC 1.1.1.100, 2.3.1.85, 2.3.1.86), encoded by MXAN_RS33305 and MXAN_RS04435 and MXAN_RS01040 and MXAN_RS07385 and MXAN_RS30990 and fabG and MXAN_RS04395 and MXAN_RS21210 and MXAN_RS20420 and MXAN_RS28650 and MXAN_RS34835 and MXAN_RS33450 and MXAN_RS06815 and MXAN_RS30985 and MXAN_RS02415. KEGG R04533.
- H2O + 2 NADP + CO2 + Myristoyl-ACP + ACP → 2 NADPH + 2 H+ + Dodecanoyl-ACP + Malonyl-acyl-carrierprotein- in the cytosol. fatty-acyl-ACP synthase (n-C14:0ACP), mitochondrial, no gene assigned.
- H+ + Hexanoyl-ACP + Malonyl-acyl-carrierprotein- → CO2 + 3-oxooctanoyl-acp + ACP in the cytosol. hexanoyl-[acyl-carrier protein]:malonyl-[acyl-carrier-protein] C-acyltransferase (decarboxylating) (EC 2.3.1.179, 2.3.1.180, 2.3.1.41), encoded by MXAN_RS30970 and fabF and MXAN_RS30995 and MXAN_RS31000 and MXAN_RS35585 and MXAN_RS01060 and MXAN_RS35045 and MXAN_RS28450 and MXAN_RS30975. KEGG R04957.
- NADP + (R)-3-Hydroxyoctanoyl-[acyl-carrier protein] ⇌ NADPH + H+ + 3-oxooctanoyl-acp in the cytosol. (3R)-3-Hydroxyoctanoyl-[acyl-carrier-protein]:NADP+ oxidoreductase (EC 1.1.1.100, 2.3.1.85, 2.3.1.86), encoded by MXAN_RS04435 and MXAN_RS33305 and MXAN_RS07385 and MXAN_RS01040 and MXAN_RS30990 and fabG and MXAN_RS04395 and MXAN_RS21210 and MXAN_RS20420 and MXAN_RS34835 and MXAN_RS28650 and MXAN_RS33450 and MXAN_RS06815 and MXAN_RS30985 and MXAN_RS02415. KEGG R04536.
- Decanoyl-ACP + Malonyl-acyl-carrierprotein- → CO2 + 3-oxododecanoyl-acp + ACP in the cytosol. Decanoyl-[acyl-carrier protein]:malonyl-[acyl-carrier-protein] C-acyltransferase (decarboxylating) (EC 2.3.1.179, 2.3.1.180, 2.3.1.41), encoded by MXAN_RS30970 and fabF and MXAN_RS30995 and MXAN_RS31000 and MXAN_RS35585 and MXAN_RS01060 and MXAN_RS35045 and MXAN_RS28450 and MXAN_RS30975. KEGG R04963.
- NADP + D-3-Hydroxydodecanoyl-[acp] ⇌ NADPH + 3-oxododecanoyl-acp in the cytosol. (3R)-3-Hydroxydodecanoyl-[acyl-carrier-protein]:NADP+ oxidoreductase (EC 1.1.1.100, 2.3.1.85, 2.3.1.86), encoded by MXAN_RS04435 and MXAN_RS33305 and MXAN_RS07385 and MXAN_RS01040 and MXAN_RS30990 and fabG and MXAN_RS04395 and MXAN_RS21210 and MXAN_RS20420 and MXAN_RS34835 and MXAN_RS28650 and MXAN_RS33450 and MXAN_RS06815 and MXAN_RS30985 and MXAN_RS02415. KEGG R04964.
- Myristoyl-ACP + Malonyl-acyl-carrierprotein- → CO2 + 3-oxohexadecanoyl-acp + ACP in the cytosol. Tetradecanoyl-[acyl-carrier protein]:malonyl-[acyl-carrier-protein] C-acyltransferase (decarboxylating) (EC 2.3.1.179, 2.3.1.180, 2.3.1.41), encoded by MXAN_RS30970 and fabF and MXAN_RS30995 and MXAN_RS31000 and MXAN_RS35585 and MXAN_RS01060 and MXAN_RS35045 and MXAN_RS28450 and MXAN_RS30975. KEGG R04968.
- NADP + R-3-hydroxypalmitoyl-acyl-carrierprotein- ⇌ NADPH + 3-oxohexadecanoyl-acp in the cytosol. (3R)-3-Hydroxypalmitoyl-[acyl-carrier-protein]:NADP+ oxidoreductase (EC 1.1.1.100, 2.3.1.85, 2.3.1.86), encoded by MXAN_RS33305 and MXAN_RS04435 and MXAN_RS01040 and MXAN_RS07385 and MXAN_RS30990 and fabG and MXAN_RS04395 and MXAN_RS21210 and MXAN_RS20420 and MXAN_RS28650 and MXAN_RS34835 and MXAN_RS33450 and MXAN_RS06815 and MXAN_RS30985 and MXAN_RS02415. KEGG R04543.
- Octanoyl-ACP + Malonyl-acyl-carrierprotein- → CO2 + 3-oxodecanoyl-acp + ACP in the cytosol. Octanoyl-[acyl-carrier protein]:malonyl-[acyl-carrier-protein] C-acyltransferase (decarboxylating) (EC 2.3.1.179, 2.3.1.180, 2.3.1.41), encoded by MXAN_RS30970 and fabF and MXAN_RS30995 and MXAN_RS31000 and MXAN_RS35585 and MXAN_RS01060 and MXAN_RS35045 and MXAN_RS28450 and MXAN_RS30975. KEGG R04960.
- NADP + (R)-3-Hydroxydecanoyl-[acyl-carrier protein] ⇌ NADPH + H+ + 3-oxodecanoyl-acp in the cytosol. (3R)-3-Hydroxydecanoyl-[acyl-carrier-protein]:NADP+ oxidoreductase (EC 1.1.1.100, 2.3.1.85, 2.3.1.86), encoded by MXAN_RS33305 and MXAN_RS04435 and MXAN_RS01040 and MXAN_RS07385 and MXAN_RS30990 and fabG and MXAN_RS04395 and MXAN_RS21210 and MXAN_RS20420 and MXAN_RS28650 and MXAN_RS34835 and MXAN_RS33450 and MXAN_RS06815 and MXAN_RS30985 and MXAN_RS02415. KEGG R04534.
- NADH + 2 H+ + (2E)-Decenoyl-[acp] → NAD + Decanoyl-ACP in the cytosol. Decanoyl-[acyl-carrier protein]:malonyl-CoA C-acyltransferase(decarboxylating, oxoacyl- and enoyl-reducing) (EC 1.3.1.9, 2.3.1.86), encoded by fabI. KEGG R04961.
- NADH + 2 H+ + But-2-enoyl-[acyl-carrier protein] → NAD + Butyryl-ACP in the cytosol. Butyryl-[acyl-carrier protein]:malonyl-CoA C-acyltransferase(decarboxylating, oxoacyl- and enoyl-reducing) (EC 1.3.1.9, 2.3.1.86), encoded by fabI. KEGG R04429.
- NADH + H+ + (2E)-Octadecenoyl-[acp] ⇌ NAD + Stearoyl-[acyl-carrier protein] in the cytosol. rxn07579 (EC 1.3.1.-, 1.3.1.9), encoded by fabI. KEGG R07765.
- ATP + CoA + hexadecenoate → PPi + AMP + Hexadecenoyl-CoA in the cytosol. fatty-acid--CoA ligase (hexadecenoate), peroxisomal, encoded by MXAN_RS07645 and MXAN_RS17045 and MXAN_RS21400 and MXAN_RS14330 and MXAN_RS22305 and MXAN_RS01065 and MXAN_RS32120 and MXAN_RS07795 and MXAN_RS12255 and MXAN_RS07420 and MXAN_RS21950 and MXAN_RS20885 and MXAN_RS01105 and MXAN_RS34610.
- NADH + H+ + (2E)-Octenoyl-[acp] → NAD + Octanoyl-ACP in the cytosol. Octanoyl-[acyl-carrier protein]:malonyl-CoA C-acyltransferase(decarboxylating, oxoacyl- and enoyl-reducing) (EC 1.3.1.9, 2.3.1.86), encoded by fabI. KEGG R04958.
- ATP + CoA + Palmitate → PPi + AMP + H+ + Palmitoyl-CoA in the cytosol. Palmitate:CoA ligase (AMP-forming) (EC 6.2.1.3), encoded by MXAN_RS07645 and MXAN_RS17045 and MXAN_RS21400 and MXAN_RS14330 and MXAN_RS22305 and MXAN_RS01065 and MXAN_RS32120 and MXAN_RS07795 and MXAN_RS12255 and MXAN_RS07420 and MXAN_RS21950 and MXAN_RS20885 and MXAN_RS01105 and MXAN_RS34610. KEGG R01280.
- NADH + H+ + (2E)-Hexadecenoyl-[acp] → NAD + hexadecanoyl-acp in the cytosol. Hexadecanoyl-[acyl-carrier protein]:malonyl-CoA C-acyltransferase(decarboxylating, oxoacyl- and enoyl-reducing) (EC 1.3.1.9, 2.3.1.86), encoded by fabI. KEGG R04969.
- NADH + 2 H+ + (2E)-Tetradecenoyl-[acp] → NAD + Myristoyl-ACP in the cytosol. Tetradecanoyl-[acyl-carrier protein]:malonyl-CoA C-acyltransferase(decarboxylating, oxoacyl- and enoyl-reducing) (EC 1.3.1.9, 2.3.1.86), encoded by fabI. KEGG R04966.
- NADH + H+ + (2E)-Hexenoyl-[acp] → NAD + Hexanoyl-ACP in the cytosol. Hexanoyl-[acyl-carrier protein]:malonyl-CoA C-acyltransferase(decarboxylating, oxoacyl- and enoyl-reducing) (EC 1.3.1.9, 2.3.1.86), encoded by fabI. KEGG R04955.

Subsystem: Fatty acid biosynthesis